Lysine biosynthesis in Desulfococcus multivorans
Subsystem of KBase model GCF_001854245.1, a genome-scale metabolic model of Desulfococcus multivorans. It holds 8 reactions and 6 genes.
The model file names no subsystems; reactions are grouped by the subsystem or pathway that their identifiers have in BiGG, VMH, KEGG or MetaCyc, so a group may be only a fragment of its pathway.

reaction | equation | compartment | EC | gene rule | PMID
rxn01972_c0: N6-Acetyl-LL-2,6-diaminoheptanedioate amidohydrolase | H2O + N-acetyl-LL-2,6-diaminopimelate <=> Acetate + LL-2,6-Diaminopimelate | cytosol | 3.5.1.47 | dmul_RS09055 | -
rxn01974_c0: LL-2,6-Diaminoheptanedioate 2-epimerase | LL-2,6-Diaminopimelate <=> meso-2,6-Diaminopimelate | cytosol | 5.1.1.7 | dmul_RS11345 | -
rxn02011_c0: UDP-N-acetylmuramoyl-L-alanyl-D-glutamate:(L)-meso-2,6-diaminoheptanedioate gamma-ligase (ADP-forming) | ATP + meso-2,6-Diaminopimelate + UDP-N-acetylmuramoyl-L-alanyl-D-glutamate => ADP + Phosphate + H+ + UDP-N-acetylmuramoyl-L-alanyl-D-gamma-glutamyl-meso-2-6-diaminopimelate | cytosol | 6.3.2.13 | dmul_RS13665 | -
rxn03164_c0: UDP-N-acetylmuramoyl-L-alanyl-D-glutamyl-meso-2,6-diaminoheptanedioate:D-alanyl-D-alanine ligase(ADP-forming) | ATP + Ala-Ala + UDP-N-acetylmuramoyl-L-alanyl-D-gamma-glutamyl-meso-2-6-diaminopimelate => ADP + Phosphate + H+ + UDP-N-acetylmuramoyl-L-alanyl-D-glutamyl-6-carboxy-L-lysyl-D-alanyl- D-alanine | cytosol | 6.3.2.10, 6.3.2.15 | - | -
rxn00313_c0: meso-2,6-diaminoheptanedioate carboxy-lyase (L-lysine-forming) | H+ + meso-2,6-Diaminopimelate => CO2 + L-Lysine | cytosol | 4.1.1.20 | dmul_RS08435 and dmul_RS04555 | -
rxn07441_c0: LL-2,6-diaminoheptanedioate:2-oxoglutarate aminotransferase | 2-Oxoglutarate + LL-2,6-Diaminopimelate <=> H2O + L-Glutamate + H+ + tetrahydrodipicolinate | cytosol | 2.6.1.83 | dmul_RS06665 | -
rxn03012_c0: rxn03012 | L-2-Amino-6-oxopimelate => H2O + H+ + tetrahydrodipicolinate | cytosol | 3.5.99.- | - | -
rxn02929_c0: 2,3,4,5-Tetrahydrodipicolinate:NADP+ oxidoreductase | NADPH + H+ + Dihydrodipicolinate => NADP + tetrahydrodipicolinate | cytosol | 1.3.1.26 | - | -